Model Exported from COBRA Toolbox (emilpaulitz/PCM): 2-Oxocarboxylic acid metabolism
Organism: an organism or community that the file does not name
114 reactions and 43 genes.

1. 2-(3'-methylthio)propylmalate hydroxymutase (R08624_EXP_1)
   2-(3'-Methylthio)propylmalic acid → 3-(3'-Methylthio)propylmalic acid  (chloroplast)
   Genes: ATZin9_2G43220
   Note: Imported from aragem model, gpr from Uniprot

2. 2-(3'-methylthio)propylmalate hydroxymutase (R08624_EXP_2)
   2-(3'-Methylthio)propylmalic acid → 3-(3'-Methylthio)propylmalic acid  (chloroplast)
   Genes: ATZin9_3G54040
   Note: Imported from aragem model, gpr from Uniprot

3. 2-(3'-methylthio)propylmalate hydroxymutase (R08624_EXP_3)
   2-(3'-Methylthio)propylmalic acid → 3-(3'-Methylthio)propylmalic acid  (chloroplast)
   Genes: ATZin9_4G21050
   Note: Imported from aragem model, gpr from Uniprot

4. 2-(3'-methylthio)butylmalate hydroxymutase (R08628_EXP_1)
   2-(4'-Methylthio)butylmalic acid → 3-(4'-Methylthio)butylmalic acid  (chloroplast)
   Genes: ATZin9_2G43220
   Note: Imported from aragem model, gpr from Uniprot

5. 2-(3'-methylthio)butylmalate hydroxymutase (R08628_EXP_2)
   2-(4'-Methylthio)butylmalic acid → 3-(4'-Methylthio)butylmalic acid  (chloroplast)
   Genes: ATZin9_3G54040
   Note: Imported from aragem model, gpr from Uniprot

6. 2-(3'-methylthio)butylmalate hydroxymutase (R08628_EXP_3)
   2-(4'-Methylthio)butylmalic acid → 3-(4'-Methylthio)butylmalic acid  (chloroplast)
   Genes: ATZin9_4G21050
   Note: Imported from aragem model, gpr from Uniprot

7. 2-(3'-methylthio)pentylmalate hydroxymutase (R08634_EXP_1)
   2-(5'-Methylthio)pentylmalic acid → 3-(5'-Methylthio)pentylmalic acid  (chloroplast)
   Genes: ATZin9_2G43220
   Note: Imported from aragem model, gpr from Uniprot

8. 2-(3'-methylthio)pentylmalate hydroxymutase (R08634_EXP_2)
   2-(5'-Methylthio)pentylmalic acid → 3-(5'-Methylthio)pentylmalic acid  (chloroplast)
   Genes: ATZin9_3G54040
   Note: Imported from aragem model, gpr from Uniprot

9. 2-(3'-methylthio)pentylmalate hydroxymutase (R08634_EXP_3)
   2-(5'-Methylthio)pentylmalic acid → 3-(5'-Methylthio)pentylmalic acid  (chloroplast)
   Genes: ATZin9_4G21050
   Note: Imported from aragem model, gpr from Uniprot

10. 2-(3'-methylthio)hexylmalate hydroxymutase (R08641_EXP_1)
   2-(6'-Methylthio)hexylmalic acid → 3-(6'-Methylthio)hexylmalic acid  (chloroplast)
   Genes: ATZin9_2G43220
   Note: Imported from aragem model, gpr from Uniprot

11. 2-(3'-methylthio)hexylmalate hydroxymutase (R08641_EXP_2)
   2-(6'-Methylthio)hexylmalic acid → 3-(6'-Methylthio)hexylmalic acid  (chloroplast)
   Genes: ATZin9_3G54040
   Note: Imported from aragem model, gpr from Uniprot

12. 2-(3'-methylthio)hexylmalate hydroxymutase (R08641_EXP_3)
   2-(6'-Methylthio)hexylmalic acid → 3-(6'-Methylthio)hexylmalic acid  (chloroplast)
   Genes: ATZin9_4G21050
   Note: Imported from aragem model, gpr from Uniprot

13. 2-(3'-methylthio)heptylmalate hydroxymutase (R08645_EXP_1)
   2-(7'-Methylthio)heptylmalic acid → 3-(7'-Methylthio)heptylmalic acid  (chloroplast)
   Genes: ATZin9_2G43220
   Note: Imported from aragem model, gpr from Uniprot

14. 2-(3'-methylthio)heptylmalate hydroxymutase (R08645_EXP_2)
   2-(7'-Methylthio)heptylmalic acid → 3-(7'-Methylthio)heptylmalic acid  (chloroplast)
   Genes: ATZin9_3G54040
   Note: Imported from aragem model, gpr from Uniprot

15. 2-(3'-methylthio)heptylmalate hydroxymutase (R08645_EXP_3)
   2-(7'-Methylthio)heptylmalic acid → 3-(7'-Methylthio)heptylmalic acid  (chloroplast)
   Genes: ATZin9_4G21050
   Note: Imported from aragem model, gpr from Uniprot

16. pyruvate:pyruvate acetaldehydetransferase (decarboxylating); (R00226), EC 2.2.1.6
   2 Pyruvate + H+, proton → 2-Acetolactate + CO2, carbon dioxide  (chloroplast)
   Genes: ATZin9_3G44090

17. (S)-2-Acetolactate pyruvate-lyase (carboxylating) (R04672), EC 2.2.1.6
   ThPP, Thiamine pyrophosphate + 2-Acetolactate → Pyruvate + 2-(alpha-Hydroxyethyl)thiamine diphosphate  (chloroplast)
   Genes: ATZin9_3G44090

18. (S)-2-Acetolactate pyruvate-lyase (carboxylating) (reversible) (R04672_REV), EC 2.2.1.6
   Pyruvate + 2-(alpha-Hydroxyethyl)thiamine diphosphate → ThPP, Thiamine pyrophosphate + 2-Acetolactate  (chloroplast)
   Genes: ATZin9_3G44090

19. rxn05109 (R07399)
   H2O, water + Pyruvate + [FA0705] CoA 2:0 [Acetyl coenzyme A] + H+, proton → (R)-2-Methylmalate + CoA  (chloroplast)
   Note: Evidence and GPR from Uniprot or BRENDA

20. (R)-2-methylmalate hydro-lyase (2-methylmaleate-forming) (R03896)
   (R)-2-Methylmalate → H2O, water + 2-Methylmaleate  (chloroplast)
   Genes: ATZin9_4G21050
   Note: Evidence and GPR from Uniprot or BRENDA

21. acetyl-CoA:oxaloacetate C-acetyltransferase (thioester-hydrolysing) (R00351), EC 2.3.3.1, 2.3.3.3, 2.3.3.5, 2.3.3.16
   H2O, water + [FA0705] CoA 2:0 [Acetyl coenzyme A] + Oxaloacetate → H+, proton + Citrate + CoA  (chloroplast)

22. acetyl-CoA:L-glutamate N-acetyltransferase (R00259)
   [FA0705] CoA 2:0 [Acetyl coenzyme A] + Glutamate + H+, proton → N-Acetyl-L-glutamate + CoA  (chloroplast)
   Genes: ATZin9_4G44950

23. acetyl-CoA:L-glutamate N-acetyltransferase (reversible) (R00259_REV)
   N-Acetyl-L-glutamate + CoA → [FA0705] CoA 2:0 [Acetyl coenzyme A] + Glutamate + H+, proton  (chloroplast)
   Genes: ATZin9_4G44950

24. acetyl-CoA:3-methyl-2-oxobutanoate C-acetyltransferase (thioester-hydrolysing, carboxymethyl-forming); (R01213_EXP_1), EC 2.3.3.13
   H2O, water + [FA0705] CoA 2:0 [Acetyl coenzyme A] + 3-Methyl-2-oxobutanoate → H+, proton + alpha-Isopropylmalate + CoA  (chloroplast)
   Genes: ATZin9_1G27040

25. (2R,3S)-3-methylmalate:NAD+ oxidoreductase (R00994)
   NADH + 2 H+, proton + 2-Oxobutanoate + CO2, carbon dioxide → D-erythro-3-Methylmalate + NAD+  (chloroplast)
   Genes: ATZin9_1G72140

26. (2R,3S)-3-methylmalate:NAD+ oxidoreductase (reversible) (R00994_REV)
   D-erythro-3-Methylmalate + NAD+ → NADH + 2 H+, proton + 2-Oxobutanoate + CO2, carbon dioxide  (chloroplast)
   Genes: ATZin9_1G72140

27. 2-oxoadipate dehydrogenase complex (R01933_EXP_1)
   3 H+, proton + 2-Oxoadipate + CoA + NAD+ → NADH + Glutaryl-CoA + CO2, carbon dioxide  (chloroplast)
   Genes: ATZin9_1G21780
   Note: Imported from aragem model, gpr from Uniprot

28. Isocitrate:NADP+ oxidoreductase (decarboxylating) (reversible) (R00267_REV), EC 1.1.1.42
   NADPH + alpha-Ketoglutarate, 2-Oxoglutarate + CO2, carbon dioxide → NADP+ + Isocitrate  (chloroplast)

29. Isocitrate:NADP+ oxidoreductase (decarboxylating) (R00267), EC 1.1.1.42
   NADP+ + Isocitrate → NADPH + alpha-Ketoglutarate, 2-Oxoglutarate + CO2, carbon dioxide  (chloroplast)

30. L-Aspartate:2-oxoglutarate aminotransferase (R00355_EXP_1), EC 2.6.1.1
   alpha-Ketoglutarate, 2-Oxoglutarate + Aspartate → Glutamate + Oxaloacetate  (chloroplast)
   Genes: ATZin9_2G23190

31. L-Aspartate:2-oxoglutarate aminotransferase (reversible) (R00355_REV_EXP_1), EC 2.6.1.1
   Glutamate + Oxaloacetate → alpha-Ketoglutarate, 2-Oxoglutarate + Aspartate  (chloroplast)
   Genes: ATZin9_2G23190

32. L-Aspartate:2-oxoglutarate aminotransferase (R00355_EXP_2), EC 2.6.1.1
   alpha-Ketoglutarate, 2-Oxoglutarate + Aspartate → Glutamate + Oxaloacetate  (chloroplast)
   Genes: ATZin9_4G39400

33. L-Aspartate:2-oxoglutarate aminotransferase (reversible) (R00355_REV_EXP_2), EC 2.6.1.1
   Glutamate + Oxaloacetate → alpha-Ketoglutarate, 2-Oxoglutarate + Aspartate  (chloroplast)
   Genes: ATZin9_4G39400

34. L-Phenylalanine:2-oxoglutarate aminotransferase (R00694_EXP_1), EC 2.6.1.1, 2.6.1.9
   alpha-Ketoglutarate, 2-Oxoglutarate + Phenylalanine → Glutamate + Phenylpyruvate  (chloroplast)
   Genes: ATZin9_2G23190

35. L-Phenylalanine:2-oxoglutarate aminotransferase (reversible) (R00694_REV_EXP_1), EC 2.6.1.1, 2.6.1.9
   Glutamate + Phenylpyruvate → alpha-Ketoglutarate, 2-Oxoglutarate + Phenylalanine  (chloroplast)
   Genes: ATZin9_2G23190

36. L-Phenylalanine:2-oxoglutarate aminotransferase (R00694_EXP_2), EC 2.6.1.1, 2.6.1.9
   alpha-Ketoglutarate, 2-Oxoglutarate + Phenylalanine → Glutamate + Phenylpyruvate  (chloroplast)
   Genes: ATZin9_4G39400

37. L-Phenylalanine:2-oxoglutarate aminotransferase (reversible) (R00694_REV_EXP_2), EC 2.6.1.1, 2.6.1.9
   Glutamate + Phenylpyruvate → alpha-Ketoglutarate, 2-Oxoglutarate + Phenylalanine  (chloroplast)
   Genes: ATZin9_4G39400

38. L-Leucine:2-oxoglutarate aminotransferase (R01090), EC 2.6.1.42
   alpha-Ketoglutarate, 2-Oxoglutarate + L-Leucine → Glutamate + 4-Methyl-2-oxopentanoate  (chloroplast)
   Genes: ATZin9_3G45160

39. L-Leucine:2-oxoglutarate aminotransferase (reversible) (R01090_REV), EC 2.6.1.42
   Glutamate + 4-Methyl-2-oxopentanoate → alpha-Ketoglutarate, 2-Oxoglutarate + L-Leucine  (chloroplast)
   Genes: ATZin9_3G45160

40. L-Valine:2-oxoglutarate aminotransferase (R01214), EC 2.6.1.42
   alpha-Ketoglutarate, 2-Oxoglutarate + L-Valine → Glutamate + 3-Methyl-2-oxobutanoate  (chloroplast)
   Genes: ATZin9_3G45160

41. L-Valine:2-oxoglutarate aminotransferase (reversible) (R01214_REV), EC 2.6.1.42
   Glutamate + 3-Methyl-2-oxobutanoate → alpha-Ketoglutarate, 2-Oxoglutarate + L-Valine  (chloroplast)
   Genes: ATZin9_3G45160

42. L-Isoleucine:2-oxoglutarate aminotransferase (R02199), EC 2.6.1.42
   alpha-Ketoglutarate, 2-Oxoglutarate + H+, proton + L-Isoleucine → Glutamate + (S)-3-Methyl-2-oxopentanoic acid  (chloroplast)
   Genes: ATZin9_3G45160

43. L-Isoleucine:2-oxoglutarate aminotransferase (reversible) (R02199_REV), EC 2.6.1.42
   Glutamate + (S)-3-Methyl-2-oxopentanoic acid → alpha-Ketoglutarate, 2-Oxoglutarate + H+, proton + L-Isoleucine  (chloroplast)
   Genes: ATZin9_3G45160

44. N2-Acetyl-L-ornithine:2-oxoglutarate aminotransferase (R02283), EC 2.6.1.11
   alpha-Ketoglutarate, 2-Oxoglutarate + H+, proton + N-Acetylornithine → Glutamate + N-Acetyl-L-glutamate 5-semialdehyde  (chloroplast)
   Genes: ATZin9_1G72180

45. N2-Acetyl-L-ornithine:L-glutamate N-acetyltransferase (R02282), EC 2.3.1.35
   Glutamate + H+, proton + N-Acetylornithine → L-Ornithine + N-Acetyl-L-glutamate  (chloroplast)

46. ATP:N-acetyl-L-glutamate 5-phosphotransferase (R02649), EC 2.7.2.8
   Adenosine 5-triphosphate + H+, proton + N-Acetyl-L-glutamate → Adenosine 5-diphosphate + N-Acetyl-L-glutamate 5-phosphate  (chloroplast)
   Genes: ATZin9_3G52680

47. ATP:N-acetyl-L-glutamate 5-phosphotransferase (reversible) (R02649_REV), EC 2.7.2.8
   Adenosine 5-diphosphate + N-Acetyl-L-glutamate 5-phosphate → Adenosine 5-triphosphate + H+, proton + N-Acetyl-L-glutamate  (chloroplast)
   Genes: ATZin9_3G52680

48. ATP:L-aspartate 4-phosphotransferase (R00480_EXP_1), EC 2.7.2.4
   Adenosine 5-triphosphate + Aspartate → Adenosine 5-diphosphate + Aspartyl-4-phosphate  (chloroplast)
   Genes: ATZin9_1G37800

49. L-Aspartate-4-semialdehyde:NADP+ oxidoreductase (phosphorylating) (reversible) (R02291_REV), EC 1.2.1.11
   NADPH + H+, proton + Aspartyl-4-phosphate → NADP+ + Orthophosphate + Aspartate 4-semialdehyde  (chloroplast)

50. L-Aspartate-4-semialdehyde:NADP+ oxidoreductase (phosphorylating) (R02291), EC 1.2.1.11
   NADP+ + Orthophosphate + Aspartate 4-semialdehyde → NADPH + H+, proton + Aspartyl-4-phosphate  (chloroplast)

51. 2-oxoadipate dehydrogenase complex (R01933_EXP_2)
   3 H+, proton + 2-Oxoadipate + CoA + NAD+ → NADH + Glutaryl-CoA + CO2, carbon dioxide  (chloroplast)
   Genes: ATZin9_1G25000
   Note: Imported from aragem model, gpr from Uniprot

52. (S)-3-methyl-2-oxopentanoate:NAD+ 2-oxidoreductase (CoA-methylbutanoylating) (reversible) (R03171_REV_EXP_1)
   NADH + (S)-2-Methylbutanoyl-CoA + CO2, carbon dioxide → 3 H+, proton + (S)-3-Methyl-2-oxopentanoic acid + CoA + NAD+  (chloroplast)
   Genes: ATZin9_CG10280
   Note: Evidence and GPR from Uniprot or BRENDA

53. 2-oxoadipate dehydrogenase complex (R01933_EXP_3)
   3 H+, proton + 2-Oxoadipate + CoA + NAD+ → NADH + Glutaryl-CoA + CO2, carbon dioxide  (chloroplast)
   Genes: ATZin9_1G41650
   Note: Imported from aragem model, gpr from Uniprot

54. (S)-3-methyl-2-oxopentanoate:NAD+ 2-oxidoreductase (CoA-methylbutanoylating) (reversible) (R03171_REV_EXP_2)
   NADH + (S)-2-Methylbutanoyl-CoA + CO2, carbon dioxide → 3 H+, proton + (S)-3-Methyl-2-oxopentanoic acid + CoA + NAD+  (chloroplast)
   Genes: ATZin9_CG10500
   Note: Evidence and GPR from Uniprot or BRENDA

55. 2-oxoadipate dehydrogenase complex (R01933_EXP_4)
   3 H+, proton + 2-Oxoadipate + CoA + NAD+ → NADH + Glutaryl-CoA + CO2, carbon dioxide  (chloroplast)
   Genes: ATZin9_1G52140
   Note: Imported from aragem model, gpr from Uniprot

56. (S)-3-methyl-2-oxopentanoate:NAD+ 2-oxidoreductase (CoA-methylbutanoylating) (reversible) (R03171_REV_EXP_3)
   NADH + (S)-2-Methylbutanoyl-CoA + CO2, carbon dioxide → 3 H+, proton + (S)-3-Methyl-2-oxopentanoic acid + CoA + NAD+  (chloroplast)
   Genes: ATZin9_CG10620
   Note: Evidence and GPR from Uniprot or BRENDA

57. 2-oxoadipate dehydrogenase complex (R01933_EXP_5)
   3 H+, proton + 2-Oxoadipate + CoA + NAD+ → NADH + Glutaryl-CoA + CO2, carbon dioxide  (chloroplast)
   Genes: ATZin9_1G71100
   Note: Imported from aragem model, gpr from Uniprot

58. (S)-3-methyl-2-oxopentanoate:NAD+ 2-oxidoreductase (CoA-methylbutanoylating) (reversible) (R03171_REV_EXP_4)
   NADH + (S)-2-Methylbutanoyl-CoA + CO2, carbon dioxide → 3 H+, proton + (S)-3-Methyl-2-oxopentanoic acid + CoA + NAD+  (chloroplast)
   Genes: ATZin9_CG10680
   Note: Evidence and GPR from Uniprot or BRENDA

59. 2-oxoadipate dehydrogenase complex (R01933_EXP_6)
   3 H+, proton + 2-Oxoadipate + CoA + NAD+ → NADH + Glutaryl-CoA + CO2, carbon dioxide  (chloroplast)
   Genes: ATZin9_3G20800
   Note: Imported from aragem model, gpr from Uniprot

60. (S)-3-methyl-2-oxopentanoate:NAD+ 2-oxidoreductase (CoA-methylbutanoylating) (reversible) (R03171_REV_EXP_5)
   NADH + (S)-2-Methylbutanoyl-CoA + CO2, carbon dioxide → 3 H+, proton + (S)-3-Methyl-2-oxopentanoic acid + CoA + NAD+  (chloroplast)
   Genes: ATZin9_CG10750
   Note: Evidence and GPR from Uniprot or BRENDA

61. 2-oxoadipate dehydrogenase complex (R01933_EXP_7)
   3 H+, proton + 2-Oxoadipate + CoA + NAD+ → NADH + Glutaryl-CoA + CO2, carbon dioxide  (chloroplast)
   Genes: ATZin9_3G35540
   Note: Imported from aragem model, gpr from Uniprot

62. 2-oxoadipate dehydrogenase complex (R01933_EXP_8)
   3 H+, proton + 2-Oxoadipate + CoA + NAD+ → NADH + Glutaryl-CoA + CO2, carbon dioxide  (chloroplast)
   Genes: ATZin9_3G51860
   Note: Imported from aragem model, gpr from Uniprot

63. (S)-3-methyl-2-oxopentanoate:NAD+ 2-oxidoreductase (CoA-methylbutanoylating) (R03171_EXP_1)
   3 H+, proton + (S)-3-Methyl-2-oxopentanoic acid + CoA + NAD+ → NADH + (S)-2-Methylbutanoyl-CoA + CO2, carbon dioxide  (chloroplast)
   Genes: ATZin9_CG10280
   Note: Evidence and GPR from Uniprot or BRENDA

64. (S)-3-methyl-2-oxopentanoate:NAD+ 2-oxidoreductase (CoA-methylbutanoylating) (R03171_EXP_2)
   3 H+, proton + (S)-3-Methyl-2-oxopentanoic acid + CoA + NAD+ → NADH + (S)-2-Methylbutanoyl-CoA + CO2, carbon dioxide  (chloroplast)
   Genes: ATZin9_CG10500
   Note: Evidence and GPR from Uniprot or BRENDA

65. (S)-3-methyl-2-oxopentanoate:NAD+ 2-oxidoreductase (CoA-methylbutanoylating) (R03171_EXP_3)
   3 H+, proton + (S)-3-Methyl-2-oxopentanoic acid + CoA + NAD+ → NADH + (S)-2-Methylbutanoyl-CoA + CO2, carbon dioxide  (chloroplast)
   Genes: ATZin9_CG10620
   Note: Evidence and GPR from Uniprot or BRENDA

66. (S)-3-methyl-2-oxopentanoate:NAD+ 2-oxidoreductase (CoA-methylbutanoylating) (R03171_EXP_4)
   3 H+, proton + (S)-3-Methyl-2-oxopentanoic acid + CoA + NAD+ → NADH + (S)-2-Methylbutanoyl-CoA + CO2, carbon dioxide  (chloroplast)
   Genes: ATZin9_CG10680
   Note: Evidence and GPR from Uniprot or BRENDA

67. (S)-3-methyl-2-oxopentanoate:NAD+ 2-oxidoreductase (CoA-methylbutanoylating) (R03171_EXP_5)
   3 H+, proton + (S)-3-Methyl-2-oxopentanoic acid + CoA + NAD+ → NADH + (S)-2-Methylbutanoyl-CoA + CO2, carbon dioxide  (chloroplast)
   Genes: ATZin9_CG10750
   Note: Evidence and GPR from Uniprot or BRENDA

68. N-acetyl-L-glutamate-5-semialdehyde:NADP+ 5-oxidoreductase (phosphrylating) (R03443), EC 1.2.1.38
   NADP+ + Orthophosphate + H+, proton + N-Acetyl-L-glutamate 5-semialdehyde → NADPH + N-Acetyl-L-glutamate 5-phosphate  (chloroplast)
   Genes: ATZin9_2G21060

69. N-acetyl-L-glutamate-5-semialdehyde:NADP+ 5-oxidoreductase (phosphrylating) (reversible) (R03443_REV), EC 1.2.1.38
   NADPH + N-Acetyl-L-glutamate 5-phosphate → NADP+ + Orthophosphate + H+, proton + N-Acetyl-L-glutamate 5-semialdehyde  (chloroplast)
   Genes: ATZin9_2G21060

70. 2-Isopropylmalate hydro-lyase (R03968), EC 4.2.1.33
   2 H+, proton + alpha-Isopropylmalate → H2O, water + 2-Isopropylmaleate  (chloroplast)
   Genes: ATZin9_2G43210 and ATZin9_4G21050

71. N2-acetyl-L-ornithine amidohydrolase (R00669)
   H2O, water + N-Acetylornithine → Acetate + L-Ornithine + H+, proton  (chloroplast)
   Note: Evidence and GPR from Uniprot or BRENDA

72. 3-Isopropylmalate hydro-lyase (R04001), EC 4.2.1.33
   2 H+, proton + (2R,3S)-3-Isopropylmalate → H2O, water + 2-Isopropylmaleate  (chloroplast)
   Genes: ATZin9_2G43210 and ATZin9_4G21050

73. acetyl-CoA:3-methyl-2-oxobutanoate C-acetyltransferase (thioester-hydrolysing, carboxymethyl-forming); (R01213_EXP_2), EC 2.3.3.13
   H2O, water + [FA0705] CoA 2:0 [Acetyl coenzyme A] + 3-Methyl-2-oxobutanoate → H+, proton + alpha-Isopropylmalate + CoA  (chloroplast)
   Genes: ATZin9_1G65900

74. (2R,3S)-3-isopropylmalate:NAD+ oxidoreductase (R04426), EC 1.1.1.85
   H+, proton + (2R,3S)-3-Isopropylmalate + NAD+ → NADH + (2S)-2-Isopropyl-3-oxosuccinate  (chloroplast)
   Genes: ATZin9_1G72140

75. 2-Oxo-4-methyl-3-carboxypentanoate decarboxylation (R01652), EC 1.1.1.85
   (2S)-2-Isopropyl-3-oxosuccinate → H+, proton + 4-Methyl-2-oxopentanoate + CO2, carbon dioxide  (chloroplast)
   Genes: ATZin9_1G72140

76. (R)-2,3-Dihydroxy-3-methylbutanoate:NADP+ oxidoreductase (isomerizing) (reversible) (R04440_REV), EC 1.1.1.86
   NADPH + H+, proton + 3-Hydroxy-3-methyl-2-oxobutanoic acid → NADP+ + (R)-2,3-dihydroxy-3-methylbutanoate  (chloroplast)
   Genes: ATZin9_3G53670

77. (R)-2,3-Dihydroxy-3-methylbutanoate:NADP+ oxidoreductase (isomerizing) (R04440), EC 1.1.1.86
   NADP+ + (R)-2,3-dihydroxy-3-methylbutanoate → NADPH + H+, proton + 3-Hydroxy-3-methyl-2-oxobutanoic acid  (chloroplast)
   Genes: ATZin9_3G53670

78. (R)-2,3-Dihydroxy-3-methylpentanoate:NADP+ oxidoreductase (isomerizing) (reversible) (R05068_REV), EC 1.1.1.86
   NADPH + H+, proton + (R)-3-Hydroxy-3-methyl-2-oxopentanoate → NADP+ + (R)-2,3-Dihydroxy-3-methylpentanoate  (chloroplast)
   Genes: ATZin9_3G53670

79. (R)-2,3-Dihydroxy-3-methylpentanoate:NADP+ oxidoreductase (isomerizing) (R05068), EC 1.1.1.86
   NADP+ + (R)-2,3-Dihydroxy-3-methylpentanoate → NADPH + H+, proton + (R)-3-Hydroxy-3-methyl-2-oxopentanoate  (chloroplast)
   Genes: ATZin9_3G53670

80. pyruvate:2-oxobutanoate acetaldehydetransferase (decarboxylating) (R08648), EC 2.2.1.6
   Pyruvate + 2 H+, proton + 2-Oxobutanoate → (S)-2-Aceto-2-hydroxybutanoate + CO2, carbon dioxide  (chloroplast)
   Genes: ATZin9_3G44090

81. (S)-2-Aceto-2-hydroxybutanoate:NADP+ oxidoreductase (isomerizing) (R05069), EC 1.1.1.86
   (S)-2-Aceto-2-hydroxybutanoate → (R)-3-Hydroxy-3-methyl-2-oxopentanoate  (chloroplast)
   Genes: ATZin9_3G53670

82. (S)-2-Aceto-2-hydroxybutanoate:NADP+ oxidoreductase (isomerizing) (reversible) (R05069_REV), EC 1.1.1.86
   (R)-3-Hydroxy-3-methyl-2-oxopentanoate → (S)-2-Aceto-2-hydroxybutanoate  (chloroplast)
   Genes: ATZin9_3G53670

83. (R)-2,3-Dihydroxy-3-methylpentanoate hydro-lyase (R05070), EC 4.2.1.9
   (R)-2,3-Dihydroxy-3-methylpentanoate → H2O, water + (S)-3-Methyl-2-oxopentanoic acid  (chloroplast)
   Genes: ATZin9_3G33060

84. acetyl-CoA:3-methyl-2-oxobutanoate C-acetyltransferase (thioester-hydrolysing, carboxymethyl-forming); (R01213_EXP_3), EC 2.3.3.13
   H2O, water + [FA0705] CoA 2:0 [Acetyl coenzyme A] + 3-Methyl-2-oxobutanoate → H+, proton + alpha-Isopropylmalate + CoA  (chloroplast)
   Genes: ATZin9_5G29640

85. (2R,3S)-3-isopropylmalate hydro-lyase (2-isopropylmaleate-forming) (reversible) (R10170_REV), EC 4.2.1.33
   alpha-Isopropylmalate → (2R,3S)-3-Isopropylmalate  (chloroplast)
   Genes: ATZin9_2G43210 and ATZin9_4G21050

86. (2R,3S)-3-isopropylmalate:NAD+ oxidoreductase (R10052), EC 1.1.1.85
   (2R,3S)-3-Isopropylmalate + NAD+ → NADH + 4-Methyl-2-oxopentanoate + CO2, carbon dioxide  (chloroplast)
   Genes: ATZin9_1G72140

87. 4-methyl-2-oxopentanoate:NAD+ oxidoreductase (CoA-mehtylpropanoylating) (R01651)
   4-Methyl-2-oxopentanoate + CoA + NAD+ → NADH + 3-Methylbutanoyl-CoA + CO2, carbon dioxide  (chloroplast)
   Note: Evidence and GPR from Uniprot or BRENDA

88. (2R,3S)-3-isopropylmalate hydro-lyase (2-isopropylmaleate-forming) (R10170), EC 4.2.1.33
   (2R,3S)-3-Isopropylmalate → alpha-Isopropylmalate  (chloroplast)
   Genes: ATZin9_2G43210 and ATZin9_4G21050

89. acetyl-CoA:3-methyl-2-oxobutanoate C-acetyltransferase (thioester-hydrolysing, carboxymethyl-forming); (R01213_EXP_4), EC 2.3.3.13
   H2O, water + [FA0705] CoA 2:0 [Acetyl coenzyme A] + 3-Methyl-2-oxobutanoate → H+, proton + alpha-Isopropylmalate + CoA  (chloroplast)
   Genes: ATZin9_5G29650

90. acetyl-CoA:3-methyl-2-oxobutanoate C-acetyltransferase (thioester-hydrolysing, carboxymethyl-forming); (R01213_EXP_5), EC 2.3.3.13
   H2O, water + [FA0705] CoA 2:0 [Acetyl coenzyme A] + 3-Methyl-2-oxobutanoate → H+, proton + alpha-Isopropylmalate + CoA  (chloroplast)
   Genes: ATZin9_5G29660

91. citrate hydro-lyase (cis-aconitate-forming) (reversible) (R01325_REV), EC 4.2.1.3
   H2O, water + cis-Aconitate → Citrate  (chloroplast)
   Genes: ATZin9_2G14970

92. citrate hydroxymutase (R01324), EC 4.2.1.3
   Citrate → Isocitrate  (chloroplast)
   Genes: ATZin9_2G14970

93. citrate hydroxymutase (reversible) (R01324_REV), EC 4.2.1.3
   Isocitrate → Citrate  (chloroplast)
   Genes: ATZin9_2G14970

94. citrate hydro-lyase (cis-aconitate-forming) (R01325), EC 4.2.1.3
   Citrate → H2O, water + cis-Aconitate  (chloroplast)
   Genes: ATZin9_2G14970

95. isocitrate hydro-lyase (cis-aconitate-forming) (reversible) (R01900_REV), EC 4.2.1.3
   H2O, water + cis-Aconitate → Isocitrate  (chloroplast)
   Genes: ATZin9_2G14970

96. isocitrate hydro-lyase (cis-aconitate-forming) (R01900), EC 4.2.1.3
   Isocitrate → H2O, water + cis-Aconitate  (chloroplast)
   Genes: ATZin9_2G14970

97. 2-methylmaleate hydratase; (R03898)
   H2O, water + 2-Methylmaleate → D-erythro-3-Methylmalate  (chloroplast)
   Genes: ATZin9_4G21050
   Note: Evidence and GPR from Uniprot or BRENDA

98. 2-Isopropylmalate hydro-lyase (reversible) (R03968_REV), EC 4.2.1.33
   H2O, water + 2-Isopropylmaleate → 2 H+, proton + alpha-Isopropylmalate  (chloroplast)
   Genes: ATZin9_2G43210 and ATZin9_4G21050

99. 3-Isopropylmalate hydro-lyase (reversible) (R04001_REV), EC 4.2.1.33
   H2O, water + 2-Isopropylmaleate → 2 H+, proton + (2R,3S)-3-Isopropylmalate  (chloroplast)
   Genes: ATZin9_2G43210 and ATZin9_4G21050

100. (R)-2,3-Dihydroxy-3-methylbutanoate hydro-lyase (reversible) (R04441_REV), EC 4.2.1.9
   H2O, water + 3-Methyl-2-oxobutanoate → (R)-2,3-dihydroxy-3-methylbutanoate  (chloroplast)
   Genes: ATZin9_3G33060

101. (R)-2,3-Dihydroxy-3-methylbutanoate hydro-lyase (R04441), EC 4.2.1.9
   (R)-2,3-dihydroxy-3-methylbutanoate → H2O, water + 3-Methyl-2-oxobutanoate  (chloroplast)
   Genes: ATZin9_3G33060

102. N2-Acetyl-L-ornithine:2-oxoglutarate aminotransferase (reversible) (R02283_REV), EC 2.6.1.11
   Glutamate + N-Acetyl-L-glutamate 5-semialdehyde → alpha-Ketoglutarate, 2-Oxoglutarate + H+, proton + N-Acetylornithine  (chloroplast)
   Genes: ATZin9_1G72180

103. 2-oxoglutarate:NAD+ 2-oxidoreductase (CoA-succinylating); (R08549_EXP_1)
   alpha-Ketoglutarate, 2-Oxoglutarate + CoA + NAD+ → NADH + H+, proton + Succinyl-CoA + CO2, carbon dioxide  (chloroplast)
   Genes: ATZin9_3G26170
   Note: Evidence and GPR from Uniprot or BRENDA

104. 2-oxoglutarate:NAD+ 2-oxidoreductase (CoA-succinylating); (R08549_EXP_2)
   alpha-Ketoglutarate, 2-Oxoglutarate + CoA + NAD+ → NADH + H+, proton + Succinyl-CoA + CO2, carbon dioxide  (chloroplast)
   Genes: ATZin9_4G24020
   Note: Evidence and GPR from Uniprot or BRENDA

105. ATP:L-aspartate 4-phosphotransferase (R00480_EXP_2), EC 2.7.2.4
   Adenosine 5-triphosphate + Aspartate → Adenosine 5-diphosphate + Aspartyl-4-phosphate  (chloroplast)
   Genes: ATZin9_3G11120

106. ATP:L-aspartate 4-phosphotransferase (R00480_EXP_3), EC 2.7.2.4
   Adenosine 5-triphosphate + Aspartate → Adenosine 5-diphosphate + Aspartyl-4-phosphate  (chloroplast)
   Genes: ATZin9_5G21120

107. L-methionine:2-oxo-acid aminotransferase (R08618)
   L-Methionine + 2-Oxo acid → L-Amino acid + 4-Methylthio-2-oxobutanoic acid  (chloroplast)
   Genes: ATZin9_3G45160
   Note: Evidence and GPR from Uniprot or BRENDA

108. tetrahomomethionine:2-oxo-acid aminotransferase (R08638_EXP_1)
   L-Amino acid + 2-Oxo-8-methylthiooctanoic acid → 2-Oxo acid + Tetrahomomethionine  (chloroplast)
   Genes: ATZin9_2G18930
   Note: Imported from aragem model, gpr from Uniprot

109. tetrahomomethionine:2-oxo-acid aminotransferase (R08638_EXP_2)
   L-Amino acid + 2-Oxo-8-methylthiooctanoic acid → 2-Oxo acid + Tetrahomomethionine  (chloroplast)
   Genes: ATZin9_2G23190
   Note: Imported from aragem model, gpr from Uniprot

110. tetrahomomethionine:2-oxo-acid aminotransferase (R08638_EXP_3)
   L-Amino acid + 2-Oxo-8-methylthiooctanoic acid → 2-Oxo acid + Tetrahomomethionine  (chloroplast)
   Genes: ATZin9_2G29380
   Note: Imported from aragem model, gpr from Uniprot

111. tetrahomomethionine:2-oxo-acid aminotransferase (R08638_EXP_4)
   L-Amino acid + 2-Oxo-8-methylthiooctanoic acid → 2-Oxo acid + Tetrahomomethionine  (chloroplast)
   Genes: ATZin9_3G45160
   Note: Imported from aragem model, gpr from Uniprot

112. tetrahomomethionine:2-oxo-acid aminotransferase (R08638_EXP_5)
   L-Amino acid + 2-Oxo-8-methylthiooctanoic acid → 2-Oxo acid + Tetrahomomethionine  (chloroplast)
   Genes: ATZin9_4G39400
   Note: Imported from aragem model, gpr from Uniprot

113. tetrahomomethionine:2-oxo-acid aminotransferase (R08638_EXP_6)
   L-Amino acid + 2-Oxo-8-methylthiooctanoic acid → 2-Oxo acid + Tetrahomomethionine  (chloroplast)
   Genes: ATZin9_4G42990
   Note: Imported from aragem model, gpr from Uniprot

114. tetrahomomethionine:2-oxo-acid aminotransferase (R08638_EXP_7)
   L-Amino acid + 2-Oxo-8-methylthiooctanoic acid → 2-Oxo acid + Tetrahomomethionine  (chloroplast)
   Genes: ATZin9_5G56150
   Note: Imported from aragem model, gpr from Uniprot

Genes: ATZin9_3G44090, ATZin9_4G44950, ATZin9_2G23190, ATZin9_4G39400, ATZin9_1G37800, ATZin9_3G11120, ATZin9_5G21120, ATZin9_1G72140, ATZin9_3G45160, ATZin9_1G27040, ATZin9_1G65900, ATZin9_5G29640, ATZin9_5G29650, ATZin9_5G29660, ATZin9_2G14970, ATZin9_1G21780, ATZin9_1G25000, ATZin9_1G41650, ATZin9_1G52140, ATZin9_1G71100, ATZin9_3G20800, ATZin9_3G35540, ATZin9_3G51860, ATZin9_1G72180, ATZin9_3G52680, ATZin9_CG10280, ATZin9_CG10500, ATZin9_CG10620, ATZin9_CG10680, ATZin9_CG10750, ATZin9_2G21060, ATZin9_4G21050, ATZin9_2G43210, ATZin9_3G53670, ATZin9_3G33060, ATZin9_3G26170, ATZin9_4G24020, ATZin9_2G43220, ATZin9_3G54040, ATZin9_2G18930, ATZin9_2G29380, ATZin9_4G42990, ATZin9_5G56150